# Sulfur metabolism - Cryptococcus deneoformans B-3501A
KEGG pathway cnb00920
Organism: Cryptococcus deneoformans B-3501A (Eukaryotes > Fungi > Basidiomycetes > Tremellomycetes)
Derived from the reference map by orthology, which does not show that the pathway is active here.
Class: Metabolism > Energy metabolism

Assimilatory sulfate reduction, sulfate => H2S (module M00176, partly present)
Step 1: Sulfate <=> Adenylyl sulfate. ATP + Sulfate <=> Diphosphate + Adenylyl sulfate (R00529, EC 2.7.7.4). Catalysed by sulfate adenylyltransferase: CNBH3400.
Step 2: Adenylyl sulfate => 3'-Phosphoadenylyl sulfate. Reaction R00509. No gene is listed for this step.
Step 3: 3'-Phosphoadenylyl sulfate => Sulfite. Thioredoxin + 3'-Phosphoadenylyl sulfate <=> Thioredoxin disulfide + Sulfite + Adenosine 3',5'-bisphosphate (R02021, EC 1.8.4.8). Catalysed by phosphoadenosine phosphosulfate reductase: CNBB1870.
Step 4: Sulfite <=> Hydrogen sulfide. Hydrogen sulfide + 3 NADP+ + 3 H2O <=> Sulfite + 3 NADPH + 3 H+ (R00858, EC 1.8.1.2). Catalysed by sulfite reductase (NADPH) flavoprotein alpha-component: CNBG0740; sulfite reductase (NADPH) hemoprotein beta-component: CNBI1330.

Further reactions
O-Acetyl-L-serine + Hydrogen sulfide => L-Cysteine. O-Acetyl-L-serine + Hydrogen sulfide <=> L-Cysteine + Acetate (R00897, EC 2.5.1.47). Catalysed by cysteine synthase: CNBL2560, CNBI0940.
Sulfate <=> Adenylyl sulfate. ADP + Sulfate <=> Orthophosphate + Adenylyl sulfate (R00530, EC 2.7.7.5). Catalysed by sulfate adenylyltransferase (ADP) / ATP adenylyltransferase: CNBI2740; sulfate adenylyltransferase (ADP) / adenylylsulfatase: CNBC6530.
Adenylyl sulfate => Sulfate. Adenylyl sulfate + H2O <=> AMP + Sulfate (R00531, EC 3.6.2.1). Catalysed by sulfate adenylyltransferase (ADP) / adenylylsulfatase: CNBC6530.
3'-Phosphoadenylyl sulfate => Adenylyl sulfate. 3'-Phosphoadenylyl sulfate + H2O <=> Adenylyl sulfate + Orthophosphate (R00508, EC 3.1.3.7). Catalysed by 3'(2'), 5'-bisphosphate nucleotidase: CNBA3110.
O-Succinyl-L-homoserine + Hydrogen sulfide => Succinate + L-Homocysteine. O-Succinyl-L-homoserine + Hydrogen sulfide <=> L-Homocysteine + Succinate (R01288, EC 2.5.1.48). Catalysed by cystathionine gamma-synthase: CNBC6060.
Hydrogen sulfide => S-Sulfanylglutathione. Hydrogen sulfide + Glutathione + Quinone <=> S-Sulfanylglutathione + Hydroquinone (R11929, EC 1.8.5.8). Catalysed by eukaryotic sulfide quinone oxidoreductase: CNBK0340.
Thiosulfate => Sulfite. Thiosulfate + Cyanide ion <=> Sulfite + Thiocyanate (R01931, EC 2.8.1.1). Catalysed by thiosulfate/3-mercaptopyruvate sulfurtransferase: CNBD2630.
L-Homoserine => O-Succinyl-L-homoserine. Succinyl-CoA + L-Homoserine <=> CoA + O-Succinyl-L-homoserine (R01777, EC 2.3.1.46). Catalysed by homoserine O-acetyltransferase/O-succinyltransferase: CNBI1850.
